Reactions with no subsystem in Bacillus anthracis str. Ames (part 4 of 4)
Subsystem of Bacillus_anthracis_str._Ames_SEED_model (yw595/SEED), a genome-scale metabolic model of Bacillus anthracis str. Ames. It holds 726 reactions and 467 genes.

reaction | equation | compartment | EC | gene rule | PMID
rxn10307: palmitoyl-lipoteichoic acid synthesis (n=24), linked, N-acetylglucosamine substituted | 24 UDP-N-acetylglucosamine + Palmitoyllipoteichoic acid (n=24), linked, unsubstituted <-> 24 UDP + Palmitoyllipoteichoic acid (n=24), linked, N-acetyl-D-glucosamine | cytosol | 2.7.8.- | peg.5031 | -
rxn10308: myristoyl-lipoteichoic acid synthesis (n=24), linked, N-acetylglucosamine substituted | 24 UDP-N-acetylglucosamine + Myristoyllipoteichoic acid (n=24), linked, unsubstituted <-> 24 UDP + Myristoyllipoteichoic acid (n=24), linked, N-acetyl-D-glucosamine | cytosol | 2.7.8.- | peg.5031 | -
rxn05249: FACOAL150(ISO) | ATP + CoA + H+ + fa3 -> PPi + AMP + fa3coa | cytosol | 6.2.1.3 | (peg.3183) or (peg.3379) or (peg.4397) or (peg.816) | -
rxn05192: Crotono-betaine ABC transport | H2O [cytosol] + ATP [cytosol] + crotonobetaine [extracellular] -> ADP [cytosol] + Phosphate [cytosol] + H+ [cytosol] + crotonobetaine [cytosol] | several | - | (peg.2093 and peg.2094) or (peg.2562 and peg.2563 and peg.2564) | -
rxn03931 | H2O + DKDI -> H+ + DKH | cytosol | 3.7.1.- | peg.2314 | -
rxn05200: Thymidine ion-coupled transport | H+ [extracellular] + Thymidine [extracellular] <-> H+ [cytosol] + Thymidine [cytosol] | several | - | (peg.1732) or (peg.2752) | -
rxn02788: 4-oxalocrotonate tautomerase | 2-Hydroxymuconate <-> 4-Oxalocrotonate | cytosol | 5.3.2.- | (peg.3159) or (peg.5205) | -
rxn01486: trans,trans-Farnesyl-diphosphate:isopentenyl-diphosphate | Isopentenyldiphosphate + Farnesyldiphosphate -> PPi + Geranylgeranyl diphosphate | cytosol | 2.5.1.29 | peg.1412 and peg.1414 | -
rxn05287: GGTT | Isopentenyldiphosphate + Geranylgeranyl diphosphate -> PPi + pendp | cytosol | 2.5.1.81 | peg.1412 and peg.1414 | -
rxn03892: PPTT | Isopentenyldiphosphate + pendp -> PPi + all-trans-Hexaprenyl diphosphate | cytosol | 2.5.1.33 | peg.1412 and peg.1414 | -
rxn03891: trans-hexaprenyltranstransferase | Isopentenyldiphosphate + all-trans-Hexaprenyl diphosphate -> PPi + all-trans-Heptaprenyl diphosphate | cytosol | 2.5.1.30 | peg.1412 and peg.1414 | -
rxn12008 | Isopentenyldiphosphate + all-trans-Heptaprenyl diphosphate -> PPi + Farnesylfarnesylgeraniol | cytosol | 2.5.1.- | INITIALGAPFILLING | -
rxn08333: 1,4-dihydroxy-2-naphthoate octaprenyltransferase | H+ + 1-4-Dihydroxy-2-naphthoate + Farnesylfarnesylgeraniol -> CO2 + PPi + 2-Demethylmenaquinol 8 | cytosol | 2.5.1.74 | peg.4727 | -
rxn03893: Hydroxybenzoate octaprenyltransferase | 4-Hydroxybenzoate + Farnesylfarnesylgeraniol -> PPi + 3-Octaprenyl-4-hydroxybenzoate | cytosol | 2.5.1.- | INITIALGAPFILLING | -
rxn03393: Octaprenyl-hydroxybenzoate decarboxylase | H+ + 3-Octaprenyl-4-hydroxybenzoate -> CO2 + 2-Octaprenylphenol | cytosol | 4.1.1.- | INITIALGAPFILLING | -
rxn03394 | NADPH + O2 + H+ + 2-Octaprenylphenol -> H2O + NADP + 2-Octaprenyl-6-hydroxyphenol | cytosol | 1.14.13.- | GAPFILLING | -
rxn05206: Potassium uptake | K+ [extracellular] <-> K+ [cytosol] | several | 1.A.1.-.- | (peg.2080) or (peg.5300) | -
rxn10052: adenylate kinase (Inorganic triphosphate) | AMP + H+ + Triphosphate <-> ADP + PPi | cytosol | 2.7.4.3 | peg.127 | -
rxn05552: ethanesulfonate transport via ABC system | H2O [cytosol] + ATP [cytosol] + ethanesulfonate [extracellular] -> ADP [cytosol] + Phosphate [cytosol] + H+ [cytosol] + ethanesulfonate [cytosol] | several | - | peg.2684 and peg.2685 and peg.2686 | -
rxn08469: FMNH2-dependent monooxygenase (ethanesulfonate) | O2 + FMNH2 + ethanesulfonate -> H2O + FMN + Acetaldehyde + Sulfite | cytosol | - | peg.2683 | -
rxn00102: Carbonic acid hydro-lyase | H+ + H2CO3 <-> H2O + CO2 | cytosol | 4.2.1.1 | peg.2919 | -
rxn05541: Dipeptide transport via ABC system (ala-glu) | H2O [cytosol] + ATP [cytosol] + ala-L-glu-L [extracellular] -> ADP [cytosol] + Phosphate [cytosol] + H+ [cytosol] + ala-L-glu-L [cytosol] | several | 3.A.1.5.- | (peg.1095 and peg.1096 and peg.1097 and peg.1098 and peg.1099) or (peg.176 and peg.177) or (peg.180) or (peg.1871) or (peg.218 and peg.219) or (peg.4371 and peg.4372) or (peg.5350 and peg.614 and peg.616) or (peg.5360 and peg.5361 and peg.5362) or (peg.845) or (peg.848) | -
rxn05547: Dipeptide transport via ABC system (gly-gln) | H2O [cytosol] + ATP [cytosol] + Gly-Gln [extracellular] -> ADP [cytosol] + Phosphate [cytosol] + H+ [cytosol] + Gly-Gln [cytosol] | several | 3.6.3.23, 3.A.1.5.- | (peg.1095 and peg.1096 and peg.1097 and peg.1098 and peg.1099) or (peg.176 and peg.177) or (peg.180) or (peg.1871) or (peg.218 and peg.219) or (peg.4371 and peg.4372) or (peg.5350 and peg.614 and peg.616) or (peg.5360 and peg.5361 and peg.5362) or (peg.845) or (peg.848) | -
rxn05219: L-Methionine ABC transport | H2O [cytosol] + ATP [cytosol] + L-Methionine [extracellular] -> ADP [cytosol] + Phosphate [cytosol] + L-Methionine [cytosol] + H+ [cytosol] | several | 3.6.3.22 | (peg.165 and peg.166 and peg.167) or (peg.289 and peg.290 and peg.291) or (peg.4828 and peg.4829 and peg.4830 and peg.4831) | -
rxn05244: Branched chain amino acid:H+ symporter (Isoleucine) | H+ [extracellular] + L-Isoleucine [extracellular] <-> H+ [cytosol] + L-Isoleucine [cytosol] | several | - | (peg.1343) or (peg.1891) or (peg.2891) or (peg.4423) or (peg.5462 and peg.5463) or (peg.645) or (peg.748) | -
rxn10285: isotetradecanoyl-UDP-glucosyltransferase (monoglucosyl) | UDP-glucose + 1,2-Diisotetradecanoyl-sn-glycerol <-> UDP + Monoglucosyl-1,2 diisotetradecanoylglycerol | cytosol | - | peg.475 | -
rxn10276: isotetradecanoyl-UDP-glucosyltransferase (diglucosyl) | UDP-glucose + Monoglucosyl-1,2 diisotetradecanoylglycerol <-> UDP + Diglucosyl-1,2 diisotetradecanoylglycerol | cytosol | - | peg.475 | -
rxn10312: isotetradecanoyl-lipoteichoic acid synthesis (n=24), linked, N-acetylglucosamine substituted | 24 UDP-N-acetylglucosamine + Isotetradecanoyllipoteichoic acid (n=24), linked, unsubstituted <-> 24 UDP + Isotetradecanoyllipoteichoic acid (n=24), linked, N-acetyl-D-glucosamine | cytosol | 2.7.8.- | peg.5031 | -
rxn05546: Dipeptide transport via ABC system (gly-asn) | H2O [cytosol] + ATP [cytosol] + gly-asn-L [extracellular] -> ADP [cytosol] + Phosphate [cytosol] + H+ [cytosol] + gly-asn-L [cytosol] | several | 3.A.1.5.- | (peg.1095 and peg.1096 and peg.1097 and peg.1098 and peg.1099) or (peg.176 and peg.177) or (peg.180) or (peg.1871) or (peg.218 and peg.219) or (peg.4371 and peg.4372) or (peg.5350 and peg.614 and peg.616) or (peg.5360 and peg.5361 and peg.5362) or (peg.845) or (peg.848) | -
rxn03244: (S)-Hydroxydecanoyl-CoA:NAD+ oxidoreductase | NAD + (S)-Hydroxydecanoyl-CoA <-> NADH + H+ + 3-Oxodecanoyl-CoA | cytosol | 1.1.1.35 | peg.5172 | -
rxn05251: FACOAL170(anteiso) | ATP + CoA + H+ + fa12 -> PPi + AMP + fa12coa | cytosol | 6.2.1.3 | (peg.3183) or (peg.3379) or (peg.4397) or (peg.816) | -
rxn05516: cadmium transport out via ABC system | H2O [cytosol] + ATP [cytosol] + Cd2+ [cytosol] -> ADP [cytosol] + Phosphate [cytosol] + H+ [cytosol] + Cd2+ [extracellular] | several | 3.6.3.3, 3.6.3.46, 3.A.3.-.- | peg.382 | -
rxn05517: cadminum transport out via antiport | H+ [extracellular] + K+ [extracellular] + Cd2+ [cytosol] <-> H+ [cytosol] + K+ [cytosol] + Cd2+ [extracellular] | several | - | peg.1614 | -
rxn05608: Maltotriose transport via ABC system | H2O [cytosol] + ATP [cytosol] + Amylotriose [extracellular] -> ADP [cytosol] + Phosphate [cytosol] + H+ [cytosol] + Amylotriose [cytosol] | several | 3.6.3.18 | peg.3890 and peg.3891 and peg.3892 and peg.3895 | -
rxn05514: calcium transport in/out via proton antiporter | Ca2+ [cytosol] + H+ [extracellular] <-> Ca2+ [extracellular] + H+ [cytosol] | several | 2.A.19.-.- | peg.390 | -
rxn00461: Phosphoenolpyruvate:UDP-N-acetyl-D-glucosamine | UDP-N-acetylglucosamine + Phosphoenolpyruvate <-> Phosphate + H+ + UDP-N-acetylglucosamine enolpyruvate | cytosol | 2.5.1.7 | (peg.5115) or (peg.5163) | -
rxn02285: UDP-N-acetylmuramate:NADP+ oxidoreductase | NADPH + H+ + UDP-N-acetylglucosamine enolpyruvate -> NADP + UDP-MurNAc | cytosol | 1.1.1.158, 1.3.1.98 | (peg.1541) or (peg.3716) or (peg.4919) | -
rxn08335: dihydoorotic acid dehydrogenase (quinone8) | S-Dihydroorotate + Ubiquinone-8 -> Orotate + Ubiquinol-8 | cytosol | 1.3.3.1, 1.3.5.2 | peg.3692 and peg.3693 | -
rxn10305: anteisopentadecanoyl-lipoteichoic acid synthesis (n=24), linked, glucose substituted | 24 UDP-glucose + Anteisopentadecanoyllipoteichoic acid (n=24), linked, unsubstituted <-> 24 UDP + Anteisopentadecanoyllipoteichoic acid (n=24), linked, glucose substituted | cytosol | 2.4.1.52 | peg.5245 | -
rxn05613: L-methionine S-oxide transport via ABC system | H2O [cytosol] + ATP [cytosol] + L-Methionine S-oxide [extracellular] -> ADP [cytosol] + Phosphate [cytosol] + H+ [cytosol] + L-Methionine S-oxide [cytosol] | several | - | (peg.165 and peg.166 and peg.167) or (peg.289 and peg.290 and peg.291) or (peg.4828 and peg.4829 and peg.4830 and peg.4831) | -
rxn10126: succinate dehyrdogenase | FADH2 + Ubiquinone-8 -> FAD + Ubiquinol-8 | cytosol | - | peg.4387 and peg.4388 and peg.4389 | -
rxn05193: Butyro-betaine ABC transport | H2O [cytosol] + ATP [cytosol] + Butyro-betaine [extracellular] -> ADP [cytosol] + Phosphate [cytosol] + H+ [cytosol] + Butyro-betaine [cytosol] | several | - | (peg.2093 and peg.2094) or (peg.2562 and peg.2563 and peg.2564) | -
rxn01217: dCMP aminohydrolase | H2O + H+ + dCMP -> NH3 + dUMP | cytosol | 3.5.4.12 | peg.4202 | -
rxn01521: 5'-nucleotidase (dUMP) | H2O + dUMP -> Phosphate + H+ + Deoxyuridine | cytosol | 3.1.3.5 | (peg.2905) or (peg.3106) or (peg.3983) or (peg.5234) or (peg.5639) | -
rxn09685: deoxyuridine transport in via proton symport | H+ [extracellular] + Deoxyuridine [extracellular] <-> H+ [cytosol] + Deoxyuridine [cytosol] | several | - | (peg.1732) or (peg.2752) | -
rxn05504: arsenobetaine transport in via ABC system | H2O [cytosol] + ATP [cytosol] + ARSENOBETAINE [extracellular] -> ADP [cytosol] + Phosphate [cytosol] + H+ [cytosol] + ARSENOBETAINE [cytosol] | several | - | (peg.2093 and peg.2094) or (peg.2562 and peg.2563 and peg.2564) | -
rxn08808: Lysophospholipase L1 (2-acylglycerophosphoethanolamine, n-C18:0) (periplasm) | H2O + H+ + L-2-Lysophosphatidylethanolamine -> Glycerophosphoethanolamine + ocdca | cytosol | 3.1.1.5 | (peg.1705) or (peg.4631) | -
rxn03250: (S)-Hydroxyhexanoyl-CoA hydro-lyase | (S)-Hydroxyhexanoyl-CoA <-> H2O + (2E)-Hexenoyl-CoA | cytosol | 4.2.1.17 | peg.4395 | -
rxn10010: acyl-CoA dehydrogenase (hexanoyl-CoA) | NADH + H+ + (2E)-Hexenoyl-CoA -> NAD + Hexanoyl-CoA | cytosol | 1.3.99.3 | (peg.2859) or (peg.5170) | -
rxn00669: Propanoate:CoA ligase (ADP-forming) | ATP + CoA + Propionate <-> ADP + Phosphate + Propionyl-CoA | cytosol | 6.2.1.13 | peg.4541 | -
rxn05202: Xanthine ion-coupled transport | H+ [extracellular] + XAN [extracellular] <-> H+ [cytosol] + XAN [cytosol] | several | 2.A.40.-.- | peg.1469 | -
rxn05537: Dipeptide transport via ABC system (gly-asp) | H2O [cytosol] + ATP [cytosol] + gly-asp-L [extracellular] -> ADP [cytosol] + Phosphate [cytosol] + H+ [cytosol] + gly-asp-L [cytosol] | several | 3.6.3.23 | (peg.1095 and peg.1096 and peg.1097 and peg.1098 and peg.1099) or (peg.176 and peg.177) or (peg.180) or (peg.1871) or (peg.218 and peg.219) or (peg.4371 and peg.4372) or (peg.5350 and peg.614 and peg.616) or (peg.5360 and peg.5361 and peg.5362) or (peg.845) or (peg.848) | -
rxn05599: cysteate transport via ABC system | H2O [cytosol] + ATP [cytosol] + L-Cysteate [extracellular] -> ADP [cytosol] + Phosphate [cytosol] + H+ [cytosol] + L-Cysteate [cytosol] | several | - | peg.2684 and peg.2685 and peg.2686 | -
rxn10343: Mercury (Hg+2) ABC transporter | H2O [cytosol] + ATP [cytosol] + Hg2+ [cytosol] -> ADP [cytosol] + Phosphate [cytosol] + H+ [cytosol] + Hg2+ [extracellular] | several | - | peg.382 | -
rxn05188: Ferrichrome ABC transport | H2O [cytosol] + ATP [cytosol] + Ferrichrome [extracellular] -> ADP [cytosol] + Phosphate [cytosol] + H+ [cytosol] + Ferrichrome [cytosol] | several | - | peg.4400 and peg.5208 | -
rxn05512: butanesulfonate transport via ABC system | H2O [cytosol] + ATP [cytosol] + butanesulfonate [extracellular] -> ADP [cytosol] + Phosphate [cytosol] + H+ [cytosol] + butanesulfonate [cytosol] | several | - | peg.2684 and peg.2685 and peg.2686 | -
rxn08470: FMNH2-dependent monooxygenase (butanesulfonate) | O2 + FMNH2 + butanesulfonate -> H2O + FMN + Sulfite + Butanal | cytosol | 1.14.14.5 | peg.2683 | -
rxn00065: ATP pyrophosphate-lyase (cyclizing) | ATP -> PPi + cAMP | cytosol | 4.6.1.1 | peg.1113 | -
rxn05651: sulfate transport in via proton symport | Sulfate [extracellular] + H+ [extracellular] <-> Sulfate [cytosol] + H+ [cytosol] | several | 2.A.53.-.- | (peg.611) or (peg.818) | -
rxn00303: ATP:GTP 3'-pyrophosphotransferase | ATP + GTP <-> AMP + Guanosine 5'-triphosphate,3'-diphosphate | cytosol | 2.7.6.5 | (peg.1115) or (peg.4282) | -
rxn05585: hexanesulfonate transport via ABC system | H2O [cytosol] + ATP [cytosol] + hexanesulfonate [extracellular] -> ADP [cytosol] + Phosphate [cytosol] + H+ [cytosol] + hexanesulfonate [cytosol] | several | - | peg.2684 and peg.2685 and peg.2686 | -
rxn10067: FMN-dependent monooxygenase (hexanesulfonate) | O2 + FMNH2 + hexanesulfonate -> H2O + FMN + Sulfite + hexanal | cytosol | - | peg.2683 | -
rxn03406: Undecaprenyl-diphospho-N-acetylmuramoyl-(N-acetylglucosamine)- | ATP + NH3 + Undecaprenyl-diphospho-N-acetylmuramoyl-(N-acetylglucosamine)-L-alanyl-D-glutamyl-L-lysyl-D-alanyl-D-alanine -> ADP + Phosphate + H+ + Undecaprenyl-diphospho-N-acetylmuramoyl-(N-acetylglucosamine)-L-alanyl-D-glutaminyl-L-lysyl-D-alanyl-D-alanine | cytosol | 6.3.1.2 | peg.3512 | -
rxn05542: Dipeptide transport via ABC system (ala-gly) | H2O [cytosol] + ATP [cytosol] + L-alanylglycine [extracellular] -> ADP [cytosol] + Phosphate [cytosol] + H+ [cytosol] + L-alanylglycine [cytosol] | several | 3.6.3.23, 3.A.1.5.- | (peg.1095 and peg.1096 and peg.1097 and peg.1098 and peg.1099) or (peg.176 and peg.177) or (peg.180) or (peg.1871) or (peg.218 and peg.219) or (peg.4371 and peg.4372) or (peg.5350 and peg.614 and peg.616) or (peg.5360 and peg.5361 and peg.5362) or (peg.845) or (peg.848) | -
rxn05620: MOPS transport via ABC system | H2O [cytosol] + ATP [cytosol] + MOPS [extracellular] -> ADP [cytosol] + Phosphate [cytosol] + H+ [cytosol] + MOPS [cytosol] | several | - | peg.2684 and peg.2685 and peg.2686 | -
rxn03245: (S)-Hydroxydecanoyl-CoA hydro-lyase | (S)-Hydroxydecanoyl-CoA <-> H2O + (2E)-Decenoyl-CoA | cytosol | 4.2.1.17 | peg.4395 | -
rxn10012: acyl-CoA dehydrogenase (decanoyl-CoA) | NADH + H+ + (2E)-Decenoyl-CoA -> NAD + Decanoyl-CoA | cytosol | 1.3.99.3 | (peg.2859) or (peg.5170) | -
rxn03446: O-Phospho-4-hydroxy-L-threonine phospho-lyase (adding water) | H2O + 4-(Phosphonooxy)-threonine -> Phosphate + H+ + 4-Hydroxy-L-threonine | cytosol | 4.2.3.1 | peg.1803 | -
rxn02275: 4-Guanidinobutanamide amidohydrolase | H2O + 4-Guanidinobutanamide -> NH3 + 4-Guanidinobutanoate | cytosol | 3.5.1.4 | peg.3916 | -
rxn09687: deoxyinosine transport in via proton symport | H+ [extracellular] + Deoxyinosine [extracellular] <-> H+ [cytosol] + Deoxyinosine [cytosol] | several | - | (peg.1732) or (peg.2752) | -
rxn01843: 2-phenylacetamide amidohydrolase | H2O + H+ + 2-Phenylacetamide <-> NH3 + PACT | cytosol | 3.5.1.4 | peg.3916 | -
rxn10113: cytochrome oxidase bo3 (ubiquinol-8: 2.5 protons) | 0.5 O2 [cytosol] + 2.5 H+ [cytosol] + Ubiquinol-8 [cytosol] -> H2O [cytosol] + 2.5 H+ [extracellular] + Ubiquinone-8 [cytosol] | several | - | (peg.1780 and peg.1781 and peg.1782 and peg.1783) or (peg.4389) or (peg.5056) | -
rxn05627: nitrate transport in via proton symport | H+ [extracellular] + Nitrate [extracellular] <-> H+ [cytosol] + Nitrate [cytosol] | several | - | peg.1964 | -
rxn03991: nitric oxide, NADPH2:oxygen oxidoreductase | NADPH + 2 O2 + 2 NO <-> NADP + H+ + 2 Nitrate | cytosol | 1.14.12.17 | peg.1350 | -
rxn03990: nitric oxide, NAD(P)H2:oxygen oxidoreductase | NADH + 2 O2 + 2 NO <-> NAD + H+ + 2 Nitrate | cytosol | 1.14.12.17 | peg.1350 | -
rxn05535: Dipeptide transport via ABC system (gly-met) | H2O [cytosol] + ATP [cytosol] + Gly-Met [extracellular] -> ADP [cytosol] + Phosphate [cytosol] + H+ [cytosol] + Gly-Met [cytosol] | several | 3.6.3.23, 3.A.1.5.- | (peg.1095 and peg.1096 and peg.1097 and peg.1098 and peg.1099) or (peg.176 and peg.177) or (peg.180) or (peg.1871) or (peg.218 and peg.219) or (peg.4371 and peg.4372) or (peg.5350 and peg.614 and peg.616) or (peg.5360 and peg.5361 and peg.5362) or (peg.845) or (peg.848) | -
rxn00295: UDP-N-acetyl-D-glucosamine 4-epimerase | UDP-N-acetylglucosamine <-> UDP-N-acetyl-D-galactosamine | cytosol | 5.1.3.7 | (peg.5093) or (peg.5274) | -
rxn03249: (S)-Hydroxyhexanoyl-CoA:NAD+ oxidoreductase | NAD + (S)-Hydroxyhexanoyl-CoA <-> NADH + H+ + 3-Oxohexanoyl-CoA | cytosol | 1.1.1.35 | peg.5172 | -
rxn05317: DADNt2 | H+ [extracellular] + Deoxyadenosine [extracellular] <-> H+ [cytosol] + Deoxyadenosine [cytosol] | several | - | (peg.1732) or (peg.2752) | -
rxn10287: anteisopentadecanoyl-UDP-glucosyltransferase (monoglucosyl) | UDP-glucose + 1,2-Dianteisopentadecanoyl-sn-glycerol <-> UDP + Monoglucosyl-1,2 dianteisopentadecanoylglycerol | cytosol | - | peg.475 | -
rxn10278: anteisopentadecanoyl-UDP-glucosyltransferase (diglucosyl) | UDP-glucose + Monoglucosyl-1,2 dianteisopentadecanoylglycerol <-> UDP + Diglucosyl-1,2 dianteisopentadecanoylglycerol | cytosol | - | peg.475 | -
rxn05543: Dipeptide transport via ABC system (ala-his) | H2O [cytosol] + ATP [cytosol] + Ala-His [extracellular] -> ADP [cytosol] + Phosphate [cytosol] + H+ [cytosol] + Ala-His [cytosol] | several | 3.6.3.23, 3.A.1.5.- | (peg.1095 and peg.1096 and peg.1097 and peg.1098 and peg.1099) or (peg.176 and peg.177) or (peg.180) or (peg.1871) or (peg.218 and peg.219) or (peg.4371 and peg.4372) or (peg.5350 and peg.614 and peg.616) or (peg.5360 and peg.5361 and peg.5362) or (peg.845) or (peg.848) | -
rxn10317: myristoyl-lipoteichoic acid synthesis (n=24), unlinked, D-alanine substituted | 24 ATP + 24 D-Alanine + Myristoyllipoteichoic acid (n=24), linked, unsubstituted -> 24 PPi + 24 AMP + 2 H+ + Myristoyllipoteichoic acid (n=24), linked, D-alanine substituted | cytosol | - | peg.1272 | -
rxn10131: arginine/ornithine antiporter | L-Arginine [extracellular] + Ornithine [cytosol] <-> L-Arginine [cytosol] + Ornithine [extracellular] | several | - | peg.2095 | -
rxn00400: L-Arginine,NADPH:oxygen oxidoreductase (nitric-oxide-forming) | NADPH + O2 + L-Arginine -> H2O + NADP + N-(omega)-Hydroxyarginine | cytosol | 1.14.13.39 | peg.5269 | -
rxn00082: N-(omega)-Hydroxyarginine,NADPH:oxygen oxidoreductase | NADPH + O2 + 2 N-(omega)-Hydroxyarginine <-> NADP + 3 H+ + 2 Citrulline + 2 NO | cytosol | 1.14.13.39 | peg.5269 | -
rxn10314: anteisopentadecanoyl-lipoteichoic acid synthesis (n=24), linked, N-acetylglucosamine substituted | 24 UDP-N-acetylglucosamine + Anteisopentadecanoyllipoteichoic acid (n=24), linked, unsubstituted <-> 24 UDP + Anteisopentadecanoyllipoteichoic acid (n=24), linked, N-acetyl-D-glucosamine | cytosol | 2.7.8.- | peg.5031 | -
rxn10282: stearoyl-UDP-glucosyltransferase (monoglucosyl) | UDP-glucose + 1,2-Diacyl-sn-glycerol dioctadecanoyl <-> UDP + Monoglucosyl-1,2 distearoylglycerol | cytosol | - | peg.475 | -
rxn10273: stearoyl-UDP-glucosyltransferase (diglucosyl) | UDP-glucose + Monoglucosyl-1,2 distearoylglycerol <-> UDP + Diglucosyl-1,2 distearoylglycerol | cytosol | - | peg.475 | -
rxn03240: (S)-3-Hydroxyhexadecanoyl-CoA hydro-lyase | (S)-3-Hydroxyhexadecanoyl-CoA <-> H2O + (2E)-Hexadecenoyl-CoA | cytosol | 4.2.1.17 | peg.4395 | -
rxn05732: acyl-CoA dehydrogenase (hexadecanoyl-CoA) | NADH + H+ + (2E)-Hexadecenoyl-CoA -> NAD + Palmitoyl-CoA | cytosol | 1.3.99.3 | (peg.2859) or (peg.5170) | -
rxn10181: NMN permease | Nicotinamide ribonucleotide [extracellular] <-> Nicotinamide ribonucleotide [cytosol] | several | - | peg.190 | -
rxn00105: ATP:nicotinamide-nucleotide adenylyltransferase | ATP + Nicotinamide ribonucleotide <-> NAD + PPi | cytosol | 2.7.7.18 | peg.4208 | -
rxn01670: Nicotinamide ribonucleotide phosphohydrolase | H2O + Nicotinamide ribonucleotide -> Phosphate + H+ + N-Ribosylnicotinamide | cytosol | 3.1.3.5 | (peg.2905) or (peg.3983) or (peg.5639) | -
rxn12849: Gly-Leu ABC transporters | H2O [cytosol] + ATP [cytosol] + Gly-Leu [extracellular] -> ADP [cytosol] + Phosphate [cytosol] + Gly-Leu [cytosol] | several | 3.A.1.5.- | (peg.1095 and peg.1096 and peg.1097 and peg.1098 and peg.1099) or (peg.176 and peg.177) or (peg.180) or (peg.1871) or (peg.218 and peg.219) or (peg.4371 and peg.4372) or (peg.5350 and peg.614 and peg.616) or (peg.5360 and peg.5361 and peg.5362) or (peg.845) or (peg.848) | -
rxn03869: Acylamide aminohydrolase | H2O + Benzamide -> NH3 + Benzoate | cytosol | 3.5.1.4 | peg.3916 | -
rxn00872: Butanoyl-CoA:oxygen 2-oxidoreductase | FAD + Butyryl-CoA <-> Crotonyl-CoA + FADH2 | cytosol | 1.3.3.6 | peg.2343 | -
rxn10344: Lead (Pb+2) ABC transporter | H2O [cytosol] + ATP [cytosol] + Pb [cytosol] -> ADP [cytosol] + Phosphate [cytosol] + H+ [cytosol] + Pb [extracellular] | several | - | peg.382 | -
rxn05318: ADNt2r | H+ [extracellular] + Adenosine [extracellular] <-> H+ [cytosol] + Adenosine [cytosol] | several | - | (peg.1732) or (peg.2752) | -
rxn10474: cobalt transport in/out via permease (no H+) | Co2+ [extracellular] -> Co2+ [cytosol] | several | - | peg.3967 | -
rxn05303: ARGt2 | L-Arginine [extracellular] + H+ [extracellular] -> L-Arginine [cytosol] + H+ [cytosol] | several | - | (peg.2758) or (peg.457) | -
rxn05533: Dipeptide transport via ABC system (ala-asp) | H2O [cytosol] + ATP [cytosol] + ala-L-asp-L [extracellular] -> ADP [cytosol] + Phosphate [cytosol] + H+ [cytosol] + ala-L-asp-L [cytosol] | several | 3.6.3.23, 3.A.1.5.- | (peg.1095 and peg.1096 and peg.1097 and peg.1098 and peg.1099) or (peg.176 and peg.177) or (peg.180) or (peg.1871) or (peg.218 and peg.219) or (peg.4371 and peg.4372) or (peg.5350 and peg.614 and peg.616) or (peg.5360 and peg.5361 and peg.5362) or (peg.845) or (peg.848) | -
rxn02279: L-gulono-1,4-lactone:oxygen 3-oxidoreductase | O2 + L-Gulonolactone -> H2O2 + L-xylo-Hexulonolactone | cytosol | 1.1.3.8 | peg.634 | -
rxn00231: Acetamide amidohydrolase | H2O + Acetamide -> NH3 + Acetate | cytosol | 3.5.1.4 | peg.3916 | -
rxn10315: isohexadecanoyl-lipoteichoic acid synthesis (n=24), linked, N-acetylglucosamine substituted | 24 UDP-N-acetylglucosamine + Isohexadecanoyllipoteichoic acid (n=24), linked, unsubstituted <-> 24 UDP + Isohexadecanoyllipoteichoic acid (n=24), linked, N-acetyl-D-glucosamine | cytosol | 2.7.8.- | peg.5031 | -
rxn06493: dihydrolipoylprotein:NAD+ oxidoreductase | NAD + Dihydrolipolprotein <-> NADH + H+ + Lipoylprotein | cytosol | 1.8.1.4 | (peg.4103 and peg.4104 and peg.4836) or (peg.4836) | -
rxn05250: FACOAL160(ISO) | ATP + CoA + H+ + fa6 -> PPi + AMP + fa6coa | cytosol | 6.2.1.3 | (peg.3183) or (peg.3379) or (peg.4397) or (peg.816) | -
rxn03167: 2-Amino-4-hydroxy-6-(erythro-1,2,3-trihydroxypropyl) | 3 H2O + 7,8-Dihydroneopterin 3'-triphosphate -> 3 Phosphate + 3 H+ + Dihydroneopterin | cytosol | 3.1.3.1 | (peg.2761) or (peg.4224) | -
rxn10174: maltohexaose transport via ABC system | H2O [cytosol] + ATP [cytosol] + Maltohexaose [extracellular] -> ADP [cytosol] + Phosphate [cytosol] + H+ [cytosol] + Maltohexaose [cytosol] | several | - | (peg.3890 and peg.3891 and peg.3892) or (peg.3895) | -
rxn10298: palmitoyl-lipoteichoic acid synthesis (n=24), linked, glucose substituted | 24 UDP-glucose + Palmitoyllipoteichoic acid (n=24), linked, unsubstituted <-> 24 UDP + Palmitoyllipoteichoic acid (n=24), linked, glucose substituted | cytosol | 2.4.1.52 | peg.5245 | -
rxn05170: Maltose-ABC transport | H2O [cytosol] + ATP [cytosol] + Maltose [extracellular] -> ADP [cytosol] + Phosphate [cytosol] + H+ [cytosol] + Maltose [cytosol] | several | 3.6.3.18, 3.6.3.19, 3.A.1.1.- | (peg.3890 and peg.3891 and peg.3892) or (peg.3895) | -
rxn12850: Gly-Phe ABC transporters | H2O [cytosol] + ATP [cytosol] + Gly-Phe [extracellular] -> ADP [cytosol] + Phosphate [cytosol] + Gly-Phe [cytosol] | several | 3.A.1.5.- | (peg.1095 and peg.1096 and peg.1097 and peg.1098 and peg.1099) or (peg.176 and peg.177) or (peg.180) or (peg.1871) or (peg.218 and peg.219) or (peg.4371 and peg.4372) or (peg.5350 and peg.614 and peg.616) or (peg.5360 and peg.5361 and peg.5362) or (peg.845) or (peg.848) | -
rxn01093: ATP:2,3-dihydroxybenzoate adenylyltransferase | ATP + H+ + 2,3-Dihydroxybenzoate <-> PPi + (2,3-Dihydroxybenzoyl)adenylate | cytosol | 6.3.2.- | peg.2180 | -
rxn10321: isotetradecanoyl-lipoteichoic acid synthesis (n=24), unlinked, D-alanine substituted | 24 ATP + 24 D-Alanine + Isotetradecanoyllipoteichoic acid (n=24), linked, unsubstituted -> 24 PPi + 24 AMP + Isotetradecanoyllipoteichoic acid (n=24), linked, D-alanine substituted | cytosol | - | peg.1272 | -
rxn02521: 2',3'-Cyclic AMP 3'-nucleotidohydrolase | H2O + 2',3'-Cyclic AMP -> 3'-AMP | cytosol | 3.1.4.16 | (peg.4006) or (peg.5503) or (peg.5586) | -
rxn02911: (S)-3-Hydroxydodecanoyl-CoA hydro-lyase | (S)-3-Hydroxydodecanoyl-CoA <-> H2O + (2E)-Dodecenoyl-CoA | cytosol | 4.2.1.17 | peg.4395 | -
rxn10013: acyl-CoA dehydrogenase (dodecanoyl-CoA) | NADH + H+ + (2E)-Dodecenoyl-CoA -> NAD + Lauroyl-CoA | cytosol | 1.3.99.3 | (peg.2859) or (peg.5170) | -
rxn05163: Putrescine-ABC transport | H2O [cytosol] + ATP [cytosol] + Putrescine [extracellular] -> ADP [cytosol] + Phosphate [cytosol] + H+ [cytosol] + Putrescine [cytosol] | several | 3.6.3.31 | peg.1193 and peg.1194 and peg.1195 and peg.1196 | -
rxn03247: (S)-Hydroxyoctanoyl-CoA hydro-lyase | (S)-Hydroxyoctanoyl-CoA <-> H2O + (2E)-Octenoyl-CoA | cytosol | 4.2.1.17 | peg.4395 | -
rxn10011: acyl-CoA dehydrogenase (octanoyl-CoA) | NADH + H+ + (2E)-Octenoyl-CoA -> NAD + Octanoyl-CoA | cytosol | 1.3.99.3 | (peg.2859) or (peg.5170) | -
rxn01360: (S)-Dihydroorotate:oxygen oxidoreductase | O2 + S-Dihydroorotate -> H2O2 + Orotate | cytosol | 1.3.3.1 | peg.3692 and peg.3693 | -
rxn06777: (S)-3-Hydroxytetradecanoyl-CoA:NAD+ oxidoreductase | NAD + (S)-3-Hydroxytetradecanoyl-CoA <-> NADH + H+ + 3-Oxotetradecanoyl-CoA | cytosol | 1.1.1.35 | peg.5172 | -
rxn05545: Dipeptide transport via ABC system (ala-thr) | H2O [cytosol] + ATP [cytosol] + ala-L-Thr-L [extracellular] -> ADP [cytosol] + Phosphate [cytosol] + H+ [cytosol] + ala-L-Thr-L [cytosol] | several | 3.A.1.5.- | (peg.1095 and peg.1096 and peg.1097 and peg.1098 and peg.1099) or (peg.176 and peg.177) or (peg.180) or (peg.1871) or (peg.218 and peg.219) or (peg.4371 and peg.4372) or (peg.5350 and peg.614 and peg.616) or (peg.5360 and peg.5361 and peg.5362) or (peg.845) or (peg.848) | -
rxn05183: D-Methionine-ABC transport | H2O [cytosol] + ATP [cytosol] + D-Methionine [extracellular] -> ADP [cytosol] + Phosphate [cytosol] + H+ [cytosol] + D-Methionine [cytosol] | several | 7.4.2.j | (peg.165 and peg.166 and peg.167) or (peg.289 and peg.290 and peg.291) or (peg.4828 and peg.4829 and peg.4830 and peg.4831) | -
rxn10323: anteisopentadecanoyl-lipoteichoic acid synthesis (n=24), unlinked, D-alanine substituted | 24 ATP + H+ + 24 D-Alanine + Anteisopentadecanoyllipoteichoic acid (n=24), linked, unsubstituted -> 24 PPi + 24 AMP + Anteisopentadecanoyllipoteichoic acid (n=24), linked, D-alanine substituted | cytosol | - | peg.1272 | -
rxn05538: Dipeptide transport via ABC system (gly-pro-L) | H2O [cytosol] + ATP [cytosol] + gly-pro-L [extracellular] -> ADP [cytosol] + Phosphate [cytosol] + H+ [cytosol] + gly-pro-L [cytosol] | several | 3.A.1.5.- | (peg.1095 and peg.1096 and peg.1097 and peg.1098 and peg.1099) or (peg.176 and peg.177) or (peg.180) or (peg.1871) or (peg.218 and peg.219) or (peg.4371 and peg.4372) or (peg.5350 and peg.614 and peg.616) or (peg.5360 and peg.5361 and peg.5362) or (peg.845) or (peg.848) | -
rxn12638: aminopeptidase | H2O + gly-pro-L -> Glycine + H+ + L-Proline | cytosol | - | (peg.128) or (peg.1467) or (peg.2300) or (peg.4078) or (peg.4769) or (peg.5184) | -
rxn10306: isohexadecanoyl-lipoteichoic acid synthesis (n=24), linked, glucose substituted | 24 UDP-glucose + Isohexadecanoyllipoteichoic acid (n=24), linked, unsubstituted <-> 24 UDP + Isohexadecanoyllipoteichoic acid (n=24), linked, glucose substituted | cytosol | 2.4.1.52 | peg.5245 | -
rxn02400: Nicotinate D-ribonucleotide phosphohydrolase | H2O + Nicotinate ribonucleotide -> Phosphate + H+ + Nicotinate D-ribonucleoside | cytosol | 3.1.3.5 | (peg.2905) or (peg.3983) or (peg.5639) | -
rxn10284: anteisoheptadecanoyl-UDP-glucosyltransferase (monoglucosyl) | UDP-glucose + 1,2-Dianteisoheptadecanoyl-sn-glycerol <-> UDP + Monoglucosyl-1,2 dianteisoheptadecanoylglycerol | cytosol | - | peg.475 | -
rxn10275: anteisoheptadecanoyl-UDP-glucosyltransferase (diglucosyl) | UDP-glucose + Monoglucosyl-1,2 dianteisoheptadecanoylglycerol <-> UDP + Diglucosyl-1,2 dianteisoheptadecanoylglycerol | cytosol | - | peg.475 | -
rxn10118: hydrogenase (ubiquinone-8: 2 protons) | 2 H+ [cytosol] + H2 [cytosol] + Ubiquinone-8 [cytosol] -> 2 H+ [extracellular] + Ubiquinol-8 [cytosol] | several | 1.18.99.1 | (peg.1780) or (peg.4669) or (peg.5056) | -
rxn00001: Pyrophosphate phosphohydrolase | H2O + PPi -> 2 Phosphate + 2 H+ | cytosol | 3.6.1.1 | (peg.2600) or (peg.4991) | -
rxn10313: isopentadecanoyl-lipoteichoic acid synthesis (n=24), linked, N-acetylglucosamine substituted | 24 UDP-N-acetylglucosamine + Isopentadecanoyllipoteichoic acid (n=24), linked, unsubstituted <-> 24 UDP + Isopentadecanoyllipoteichoic acid (n=24), linked, N-acetyl-D-glucosamine | cytosol | 2.7.8.- | peg.5031 | -
rxn09989: Maltodextrin glucosidase (dextrin) | 5 H2O + Dextrin -> 6 D-Glucose | cytosol | - | peg.3894 | -
rxn05312: PIt6 | Phosphate [cytosol] + H+ [cytosol] -> Phosphate [extracellular] + H+ [extracellular] | several | 2.A.20.-.- | peg.1354 | -
rxn05172: Taurine-ABC transport | H2O [cytosol] + ATP [cytosol] + Taurine [extracellular] -> ADP [cytosol] + Phosphate [cytosol] + H+ [cytosol] + Taurine [cytosol] | several | 3.6.3.36, 3.A.1.17.- | peg.2684 and peg.2685 and peg.2686 | -
rxn05737: FMN-dependent monooxygenase (taurine) | O2 + Taurine + FMNH2 -> H2O + FMN + Sulfite + Aminoacetaldehyde | cytosol | 1.14.14.5 | peg.2683 | -
rxn10303: isotetradecanoyl-lipoteichoic acid synthesis (n=24), linked, glucose substituted | 24 UDP-glucose + Isotetradecanoyllipoteichoic acid (n=24), linked, unsubstituted <-> 24 UDP + Isotetradecanoyllipoteichoic acid (n=24), linked, glucose substituted | cytosol | 2.4.1.52 | peg.5245 | -
rxn02898: O-Succinylbenzoyl-CoA 1,4-dihydroxy-2-naphthoate-lyase | Succinylbenzoyl-CoA -> CoA + 1-4-Dihydroxy-2-naphthoate | cytosol | 4.1.3.36 | peg.4723 | -
rxn01291: L-Arabitol:NADP+ 1-oxidoreductase | NADP + L-Lyxitol <-> NADPH + H+ + L-Arabinose | cytosol | 1.1.1.21 | (peg.187) or (peg.3157) or (peg.3980) or (peg.4913) | -
rxn05540: Dipeptide transport via ABC system (ala-gln) | H2O [cytosol] + ATP [cytosol] + Ala-Gln [extracellular] -> ADP [cytosol] + Phosphate [cytosol] + H+ [cytosol] + Ala-Gln [cytosol] | several | 3.6.3.23, 3.A.1.5.- | (peg.1095 and peg.1096 and peg.1097 and peg.1098 and peg.1099) or (peg.176 and peg.177) or (peg.180) or (peg.1871) or (peg.218 and peg.219) or (peg.4371 and peg.4372) or (peg.5350 and peg.614 and peg.616) or (peg.5360 and peg.5361 and peg.5362) or (peg.845) or (peg.848) | -
rxn05571: D-gluconate transport via proton symport | H+ [extracellular] + GLCN [extracellular] <-> H+ [cytosol] + GLCN [cytosol] | several | - | peg.156 | -
rxn00851: D-AlanineD-Alanine ligase (ADP-forming) | ATP + 2 D-Alanine -> ADP + Phosphate + H+ + Ala-Ala | cytosol | 6.3.2.4 | peg.2400 | -
rxn03164: UDP-N-acetylmuramoyl-L-alanyl-D-glutamyl-meso-2,6- | ATP + Ala-Ala + UDP-N-acetylmuramoyl-L-alanyl-D-gamma-glutamyl-meso-2-6-diaminopimelate -> ADP + Phosphate + H+ + UDP-N-acetylmuramoyl-L-alanyl-D-glutamyl-6-carboxy-L-lysyl-D-alanyl- D-alanine | cytosol | 6.3.2.15 | peg.227 | -
rxn05645: riboflavin transport in/out via proton symport | H+ [extracellular] + Riboflavin [extracellular] <-> H+ [cytosol] + Riboflavin [cytosol] | several | - | peg.1382 | -
rxn05179: L-Isoleucine-ABC transport | H2O [cytosol] + ATP [cytosol] + L-Isoleucine [extracellular] -> ADP [cytosol] + Phosphate [cytosol] + H+ [cytosol] + L-Isoleucine [cytosol] | several | 3.6.3.22 | peg.1768 and peg.1770 and peg.1771 and peg.1772 and peg.1773 | -
rxn03839: AMID5 | H2O + Acrylamide -> NH3 + Acrylate | cytosol | 3.5.1.4 | peg.3916 | -
rxn05205: Deoxycytidine ion-coupled transport | H+ [extracellular] + Deoxycytidine [extracellular] <-> H+ [cytosol] + Deoxycytidine [cytosol] | several | - | (peg.1732) or (peg.2752) | -
rxn00062: ATP phosphohydrolase (protein-secreting) | H2O + ATP -> ADP + Phosphate + H+ | cytosol | 3.6.1.3 | none (spontaneous) | -
rxn01208: 2-Oxo-4-methyl-3-carboxypentanoate decarboxylation | H+ + 2-isopropyl-3-oxosuccinate -> CO2 + 4MOP | cytosol | - | none (spontaneous) | -
rxn04132 | H2O + 5-Hydroxyisourate -> CO2 + (R)-Allantoin | cytosol | - | none (spontaneous) | -
rxn04133 | H2O + 5-Hydroxyisourate -> CO2 + Allantoin | cytosol | - | none (spontaneous) | -
rxn05319: H2Ot5 | H2O [cytosol] -> H2O [extracellular] | several | - | none (spontaneous) | -
rxn05467: CO2 transport via diffusion | CO2 [extracellular] <-> CO2 [cytosol] | several | - | none (spontaneous) | -
rxn05468: O2 transport via diffusion | O2 [extracellular] <-> O2 [cytosol] | several | - | none (spontaneous) | -
rxn02374: L-glutamate 5-semialdehyde dehydratase (spontaneous) | L-Glutamate5-semialdehyde -> H2O + H+ + 1-Pyrroline-5-carboxylate | cytosol | - | none (spontaneous) | -
rxn05116 | H+ + 2-Amino-3-oxo-4-phosphonooxybutyrate -> CO2 + 3-Amino-2-oxopropyl phosphate | cytosol | - | none (spontaneous) | -
rxn03012 | L-2-Amino-6-oxopimelate -> H2O + H+ + tetrahydrodipicolinate | cytosol | 3.5.99.- | none (spontaneous) | -
rxn05064: carbamate hydro-lyase | 2 H+ + Carbamate <-> CO2 + NH3 | cytosol | 4.2.1.104 | none (spontaneous) | -
rxn02666: L-2-amino-3-oxobutanoate decarboxylation (spontaneous) | H+ + L-2-Amino-acetoacetate -> CO2 + Aminoacetone | cytosol | - | none (spontaneous) | -
rxn04457 | H+ + 5-Hydroxy-2-oxo-4-ureido-2,5-dihydro-1H-imidazole-5-carboxylate -> CO2 + (R)-Allantoin | cytosol | - | none (spontaneous) | -
rxn04456 | H+ + 5-Hydroxy-2-oxo-4-ureido-2,5-dihydro-1H-imidazole-5-carboxylate -> CO2 + Allantoin | cytosol | 4.1.1.- | none (spontaneous) | -
rxn01664: 2-Aminoadipate 6-semialdehyde | 2-Aminoadipate 6-semialdehyde -> H2O + H+ + delta1-Piperideine-6-L-carboxylate | cytosol | 1.4.1.18 | none (spontaneous) | -
rxn02916: 6-Amino-2-oxohexanoate cyclation | 2-Oxo-6-aminocaproate -> H2O + H+ + delta1-Piperideine-2-carboxylate | cytosol | - | none (spontaneous) | -
rxn05667: Urea transport via facilitate diffusion | Urea [extracellular] <-> Urea [cytosol] | several | - | none (spontaneous) | -
rxn10571: magnesium transport via ABC system | H2O [cytosol] + ATP [cytosol] + Mg_Mg [extracellular] -> ADP [cytosol] + Phosphate [cytosol] + H+ [cytosol] + Mg_Mg [cytosol] | several | 3.6.3.2, 7.2.2.m | UNIVERSAL | -
rxn05195: Fe3+-ABC transport | H2O [cytosol] + ATP [cytosol] + fe3 [extracellular] -> ADP [cytosol] + Phosphate [cytosol] + H+ [cytosol] + fe3 [cytosol] | several | 3.6.3.30, 7.2.2.e | UNIVERSAL | -
rxn00966: chorismate pyruvate-lyase (4-hydroxybenzoate-forming) | Chorismate -> Pyruvate + 4-Hydroxybenzoate | cytosol | 4.1.3.40 | GAPFILLING | -
rxn04139: 2-Octaprenyl-3-methyl-6-methoxy-1,4-benzoquinone ,NADPH2:oxygen | NADPH + O2 + 2-Octaprenyl-3-methyl-6-methoxy-1,4-benzoquinone -> H2O + NADP + 2-Octaprenyl-3-methyl-5-hydroxy-6-methoxy-1,4-benzoquinone | cytosol | 1.14.13.- | GAPFILLING | -
rxn04413 | GTP + Adenosyl cobinamide <-> GDP + H+ + Adenosyl cobinamide phosphate | cytosol | 2.7.1.156 | GAPFILLING | -
rxn03537: Adenosyl cobinamide phosphate guanyltransferase | GTP + H+ + Adenosyl cobinamide phosphate <-> PPi + Adenosylcobinamide-GDP | cytosol | 2.7.7.62 | INITIALGAPFILLING | -
rxn09657: Thiamine transport in via proton symport | H+ [extracellular] + Thiamin [extracellular] -> H+ [cytosol] + Thiamin [cytosol] | several | - | GAPFILLING | -
rxn02377: UDP-N-acetyl-D-mannosamine:NAD+ 1-oxidoreductase | H2O + 2 NAD + UDP-N-acetyl-D-mannosamine <-> 2 NADH + 3 H+ + UDP-N-acetyl-D-mannosaminouronate | cytosol | 1.1.1.- | peg.5099 | -
rxn02303: Coproporphyrinogen:oxygen oxidoreductase(decarboxylating) | O2 + 2 H+ + CoproporphyrinogenIII <-> 2 H2O + 2 CO2 + ProtoporphyrinogenIX | cytosol | 1.3.3.3 | peg.4193 | -
rxn05315: ZN2t4 | Zn2+ [cytosol] + H+ [extracellular] + K+ [extracellular] <-> Zn2+ [extracellular] + H+ [cytosol] + K+ [cytosol] | several | - | peg.1614 | -
rxn05150: Zinc-ABC transport | H2O [cytosol] + ATP [cytosol] + Zn2+ [extracellular] -> ADP [cytosol] + Phosphate [cytosol] + Zn2+ [cytosol] + H+ [cytosol] | several | 3.A.1.15.-, 7.2.2.s | peg.1865 and peg.4157 and peg.4158 | -
rxn05305: LYSt3r | L-Lysine [cytosol] + H+ [extracellular] <-> L-Lysine [extracellular] + H+ [cytosol] | several | - | peg.1506 and peg.2251 | -
rxn09674: L-lysine reversible transport via proton symport | L-Lysine [extracellular] + H+ [extracellular] -> L-Lysine [cytosol] + H+ [cytosol] | several | - | peg.2834 | -
rxn05644: D-ribose transport out via ABC system | H2O [cytosol] + ATP [cytosol] + D-Ribose [cytosol] -> ADP [cytosol] + Phosphate [cytosol] + H+ [cytosol] + D-Ribose [extracellular] | several | 3.A.1.2.- | peg.622 and peg.623 and peg.624 and peg.625 | -
rxn05160: D-Ribose ABC transport | H2O [cytosol] + ATP [cytosol] + D-Ribose [extracellular] -> ADP [cytosol] + Phosphate [cytosol] + H+ [cytosol] + D-Ribose [cytosol] | several | 3.6.3.17 | peg.622 and peg.623 and peg.624 and peg.625 | -
rxn10481: Copper transport via ABC system | H2O [cytosol] + ATP [cytosol] + Cu2+ [extracellular] -> ADP [cytosol] + Phosphate [cytosol] + Cu2+ [cytosol] + H+ [cytosol] | several | - | (peg.3537) or (peg.382) | -
rxn05528: Copper export via ATPase | H2O [cytosol] + ATP [cytosol] + Cu2+ [cytosol] -> ADP [cytosol] + Phosphate [cytosol] + Cu2+ [extracellular] + H+ [cytosol] | several | 3.6.3.-, 3.6.3.4, 3.A.3.-.- | (peg.3537) or (peg.382) | -